One subsystem of GCF_001561955.1-checkpoint (canc1993/cheshire-gapfilling), a genome-scale metabolic model of an organism or community that the file does not name: 4 reactions and 4 genes.
The model file names no subsystems; reactions are grouped by the subsystem or pathway that their identifiers have in BiGG, VMH, KEGG or MetaCyc, so a group may be only a fragment of its pathway.

1. Malic enzyme (NAD), EC 1.1.1.39
   L-Malate + Nicotinamide adenine dinucleotide => CO2 + Nicotinamide adenine dinucleotide - reduced + Pyruvate  (cytosol)
   Genes: WP_066048927.1

2. Malic enzyme (NADP), EC 1.1.1.40
   L-Malate + Nicotinamide adenine dinucleotide phosphate => CO2 + Nicotinamide adenine dinucleotide phosphate - reduced + Pyruvate  (cytosol)
   Genes: WP_066048927.1

3. Inorganic diphosphatase, EC 3.6.1.1
   H2O + Diphosphate => H+ + 2 Phosphate  (cytosol)
   Genes: G_WP_066047163_1 or WP_066053261.1

4. Inorganic triphosphatase, EC 3.6.1.25
   H2O + Inorganic triphosphate => H+ + Phosphate + Diphosphate  (cytosol)
   Genes: WP_066047163.1

Genes: WP_066048927.1, G_WP_066047163_1, WP_066053261.1, WP_066047163.1

Subsystem: Anaplerotic Reactions